1,3-propanediol biosynthesis (engineered) in an organism or community that the file does not name
Subsystem of Oscillatoria-nigro-viridis (paromita98/RECONSTRUCTION-OF-GENOME-SCALE-METABOLIC-MODEL), a genome-scale metabolic model of an organism or community that the file does not name. It holds 28 reactions and 4 genes.

1. ATP:D-glucose 6-phosphotransferase (rxn00216_c0), EC 2.7.1.1, 2.7.1.2
   D-Glucose + ATP -> H+ + ADP + D-glucose-6-phosphate  (cytosol)

2. D-glucose-6-phosphate aldose-ketose-isomerase (rxn00558_c0), EC 5.3.1.9
   D-glucose-6-phosphate <-> D-fructose-6-phosphate  (cytosol)
   Genes: NC_019729_1_5842249_5843790

3. ATP:D-fructose-6-phosphate 1-phosphotransferase (rxn00545_c0), EC 2.7.1.11
   ATP + D-fructose-6-phosphate -> H+ + ADP + D-fructose-1,6-bisphosphate  (cytosol)
   Genes: NC_019729_1_6357346_6356273

4. D-fructose-1,6-bisphosphate D-glyceraldehyde-3-phosphate-lyase (glycerone-phosphate-forming) (rxn00786_c0), EC 4.1.2.13, 4.1.2.7
   D-fructose-1,6-bisphosphate <-> Glycerone-phosphate + Glyceraldehyde3-phosphate  (cytosol)
   Genes: NC_019729_1_2340073_2341128

5. sn-Glycerol-3-phosphate:NAD+ 2-oxidoreductase (rxn00611_c0), EC 1.1.1.94
   H+ + NADH + Glycerone-phosphate -> NAD + Glycerol-3-phosphate  (cytosol)
   Genes: NC_019729_1_5824523_5825431

6. Sedoheptulose 1,7-bisphosphate D-glyceraldehyde-3-phosphate-lyase (rxn01334_c0), EC 4.1.2.13, 4.1.2.7
   Sedoheptulose 1,7-bisphosphate <-> Glycerone-phosphate + D-Erythrose4-phosphate  (cytosol)
   Genes: NC_019729_1_2340073_2341128

7. D-Fructose 1-phosphate D-glyceraldehyde-3-phosphate-lyase (rxn01870_c0), EC 4.1.2.13, 4.1.2.7
   D-fructose-1-phosphate <-> Glycerone-phosphate + D-Glyceraldehyde  (cytosol)
   Genes: NC_019729_1_2340073_2341128

8. beta-D-fructose-1,6-bisphosphate D-glyceraldehyde-3-phosphate-lyase (glycerone-phosphate-forming) (rxn15116_c0), EC 4.1.2.13, 4.1.2.7
   1,6-di-O-phosphonato-beta-D-fructofuranose <-> Glycerone-phosphate + Glyceraldehyde3-phosphate  (cytosol)
   Genes: NC_019729_1_2340073_2341128

9. CTP:D-fructose-6-phosphate 1-phosphotransferase (rxn00554_c0), EC 2.7.1.11
   CTP + D-fructose-6-phosphate -> H+ + CDP + D-fructose-1,6-bisphosphate  (cytosol)
   Genes: NC_019729_1_6357346_6356273

10. UTP:D-fructose-6-phosphate 1-phosphotransferase (rxn00556_c0), EC 2.7.1.11
   UTP + D-fructose-6-phosphate -> H+ + UDP + D-fructose-1,6-bisphosphate  (cytosol)
   Genes: NC_019729_1_6357346_6356273

11. ITP:D-fructose-6-phosphate 1-phosphotransferase (rxn00557_c0), EC 2.7.1.11
   ITP + D-fructose-6-phosphate -> H+ + IDP + D-fructose-1,6-bisphosphate  (cytosol)
   Genes: NC_019729_1_6357346_6356273

12. beta-D-Glucose 6-phosphate ketol-isomerase (rxn02380_c0), EC 5.3.1.9
   beta-D-Glucose 6-phosphate <-> D-fructose-6-phosphate  (cytosol)
   Genes: NC_019729_1_5842249_5843790

13. alpha-D-Glucose 6-phosphate ketol-isomerase (rxn01977_c0), EC 5.3.1.9
   D-glucose-6-phosphate <-> beta-D-Glucose 6-phosphate  (cytosol)
   Genes: NC_019729_1_5842249_5843790

14. ATP:beta-D-glucose 6-phosphotransferase (rxn01169_c0), EC 2.7.1.1, 2.7.1.2
   ATP + beta-D-Glucose -> H+ + ADP + beta-D-Glucose 6-phosphate  (cytosol)

15. ATP:Sedoheptulose 7-phosphate 1-phosphotransferase (rxn01343_c0), EC 2.7.1.11
   ATP + Sedoheptulose7-phosphate -> H+ + ADP + Sedoheptulose 1,7-bisphosphate  (cytosol)
   Genes: NC_019729_1_6357346_6356273

16. CTP:Sedoheptulose 7-phosphate 1-phosphotransferase (rxn01346_c0), EC 2.7.1.11
   CTP + Sedoheptulose7-phosphate -> H+ + CDP + Sedoheptulose 1,7-bisphosphate  (cytosol)
   Genes: NC_019729_1_6357346_6356273

17. UTP:Sedoheptulose 7-phosphate 1-phosphotransferase (rxn01347_c0), EC 2.7.1.11
   UTP + Sedoheptulose7-phosphate -> H+ + UDP + Sedoheptulose 1,7-bisphosphate  (cytosol)
   Genes: NC_019729_1_6357346_6356273

18. ITP:Sedoheptulose 7-phosphate 1-phosphotransferase (rxn01348_c0), EC 2.7.1.11
   ITP + Sedoheptulose7-phosphate -> H+ + IDP + Sedoheptulose 1,7-bisphosphate  (cytosol)
   Genes: NC_019729_1_6357346_6356273

19. ATP:D-tagatose-6-phosphate 1-phosphotransferase (rxn02314_c0), EC 2.7.1.11
   ATP + D-Tagatose 6-phosphate -> H+ + ADP + D-Tagatose 1,6-biphosphate  (cytosol)
   Genes: NC_019729_1_6357346_6356273

20. CTP:D-Tagatose 6-phosphate 1-phosphotransferase (rxn02315_c0), EC 2.7.1.11
   CTP + D-Tagatose 6-phosphate -> H+ + CDP + D-Tagatose 1,6-biphosphate  (cytosol)
   Genes: NC_019729_1_6357346_6356273

21. UTP:D-Tagatose 6-phosphate 1-phosphotransferase (rxn02316_c0), EC 2.7.1.11
   UTP + D-Tagatose 6-phosphate -> H+ + UDP + D-Tagatose 1,6-biphosphate  (cytosol)
   Genes: NC_019729_1_6357346_6356273

22. ITP:D-Tagatose 6-phosphate 1-phosphotransferase (rxn02317_c0), EC 2.7.1.11
   ITP + D-Tagatose 6-phosphate -> H+ + IDP + D-Tagatose 1,6-biphosphate  (cytosol)
   Genes: NC_019729_1_6357346_6356273

23. ATP:alpha-D-glucose 6-phosphotransferase (rxn15249_c0), EC 2.7.1.1, 2.7.1.2
   ATP + ALPHA-D-GLUCOSE -> H+ + ADP + 6-O-phosphonato-alpha-D-glucopyranose  (cytosol)

24. alpha-D-Glucose 6-phosphate ketol-isomerase (rxn15364_c0), EC 5.3.1.9
   6-O-phosphonato-alpha-D-glucopyranose <-> 6-O-phosphonato-beta-D-fructofuranose  (cytosol)
   Genes: NC_019729_1_5842249_5843790

25. CTP:D-fructose-6-phosphate 1-phosphotransferase (rxn15063_c0), EC 2.7.1.11
   CTP + 6-O-phosphonato-beta-D-fructofuranose -> H+ + CDP + 1,6-di-O-phosphonato-beta-D-fructofuranose  (cytosol)
   Genes: NC_019729_1_6357346_6356273

26. UTP:D-fructose-6-phosphate 1-phosphotransferase (rxn15065_c0), EC 2.7.1.11
   UTP + 6-O-phosphonato-beta-D-fructofuranose -> H+ + UDP + 1,6-di-O-phosphonato-beta-D-fructofuranose  (cytosol)
   Genes: NC_019729_1_6357346_6356273

27. ITP:D-fructose-6-phosphate 1-phosphotransferase (rxn15066_c0), EC 2.7.1.11
   ITP + 6-O-phosphonato-beta-D-fructofuranose -> H+ + IDP + 1,6-di-O-phosphonato-beta-D-fructofuranose  (cytosol)
   Genes: NC_019729_1_6357346_6356273

28. ATP:D-fructose-6-phosphate 1-phosphotransferase (rxn15493_c0), EC 2.7.1.11
   ATP + 6-O-phosphonato-beta-D-fructofuranose -> H+ + ADP + 1,6-di-O-phosphonato-beta-D-fructofuranose  (cytosol)
   Genes: NC_019729_1_6357346_6356273

Genes: NC_019729_1_6357346_6356273, NC_019729_1_5842249_5843790, NC_019729_1_5824523_5825431, NC_019729_1_2340073_2341128